One subsystem of Model Exported from COBRA Toolbox (emilpaulitz/PCM), a genome-scale metabolic model of an organism or community that the file does not name: 4 reactions.

1. deamido-NAD+:L-glutamine amido-ligase (AMP-forming)
   H2O, water + Adenosine 5-triphosphate + Glutamine + Deamino-NAD+ -> Adenosine 5-monophosphate + Diphosphate, Pyrophosphate + Glutamate + H+, proton + Nicotinamide adenine dinucleotide  (chloroplast)
   Note: Evidence and GPR from Uniprot or BRENDA

2. nicotinamide amidohydrolase
   H2O, water + H+, proton + Nicotinamide -> Nicotinate + Ammonia  (chloroplast)
   Note: Evidence and GPR from Uniprot or BRENDA

3. 5-phospho-alpha-D-ribose 1-diphosphate:nicotinate ligase (ADP, diphosphate-forming)
   H2O, water + Adenosine 5-triphosphate + Nicotinate + 5-Phosphoribosyl 1-pyrophosphate -> Adenosine 5-diphosphate + Orthophosphate + Diphosphate, Pyrophosphate + H+, proton + Nicotinic acid ribonucleotide  (chloroplast)
   Note: Evidence and GPR from Uniprot or BRENDA

4. ATP:nicotinamide-nucleotide adenylyltransferase
   Adenosine 5-triphosphate + H+, proton + Nicotinic acid ribonucleotide -> Diphosphate, Pyrophosphate + Deamino-NAD+  (chloroplast)
   Note: Evidence and GPR from Uniprot or BRENDA

Subsystem: MetaCyc:NAD salvage (plants)